One subsystem of AGORA2 Enterococcus faecalis RMC5, a genome-scale metabolic model of Enterococcus faecalis RMC5, version 2.01: 171 reactions and 172 genes (part 1 of 2).

- 1,5-Diaminopentane [cytosol] → 1,5-Diaminopentane [extracellular space]. 1,5-Diaminopentane (cadaverine) export, no gene assigned.
- 2-Oxobutanoate [extracellular space] + H+ [extracellular space] ⇌ 2-Oxobutanoate [cytosol] + H+ [cytosol]. 2-Oxobutanoate transport via proton symport, reversible, no gene assigned.
- 4-Aminobenzoate [extracellular space] + H+ [extracellular space] → 4-Aminobenzoate [cytosol] + H+ [cytosol]. 4-aminobenzoic acid transport via proton symport, no gene assigned.
- 5-Fluorouracil [extracellular space] ⇌ 5-Fluorouracil [cytosol]. 5-Fluorouracil transport via Faciliated Diffusion, no gene assigned.
- Acetaldehyde [extracellular space] ⇌ Acetaldehyde [cytosol]. Acetaldehyde Reversible Transport, no gene assigned.
- N-acetyl-D-glucosamine [extracellular space] + H+ [extracellular space] → N-acetyl-D-glucosamine [cytosol] + H+ [cytosol]. N-acetylglucosamine transport via proton symport irreversible, no gene assigned.
- N-acetyl-D-glucosamine [extracellular space] + Phosphoenolpyruvate [cytosol] → N-acetyl-D-glucosamine 6-phosphate(2-) [cytosol] + Pyruvate [cytosol]. N-Acetyl-D-glucosamine transport via PEP:Pyr PTS (EC 2.7.1.69), encoded by unknown gene and (WMI_RS09970 or WMI_RS17325 or WMI_RS17330) and (WMI_RS17325 or WMI_RS17330 or WMI_RS09970) and WMI_RS06225.
- H+ [extracellular space] + Pyruvate [extracellular space] ⇌ H+ [cytosol] + Pyruvate [cytosol]. Transport of Pyruvate Reversible via Proton Symport, no gene assigned.
- (R)-Acetoin [extracellular space] ⇌ (R)-Acetoin [cytosol]. R acetoin diffusion, no gene assigned.
- Acetate [extracellular space] ⇌ Acetate [cytosol]. acetate transporter, no gene assigned.
- Adenine [extracellular space] + H+ [extracellular space] → Adenine [cytosol] + H+ [cytosol]. adenine transport in via proton symport, no gene assigned.
- Adenosine [extracellular space] + H+ [extracellular space] ⇌ Adenosine [cytosol] + H+ [cytosol]. Adenosine Transport Cnt3, no gene assigned.
- Adenosylcobalamin [extracellular space] + ATP [cytosol] + H2O [cytosol] → Adenosylcobalamin [cytosol] + ADP [cytosol] + H+ [cytosol] + phosphate [cytosol]. Adenosylcobalamin transport via ABC system, encoded by 1169289.3.1360_54.peg or 1169289.3.1361_56.peg or 1169289.3.1362_55.peg.
- L-alanyl-L-aspartate [extracellular space] + ATP [cytosol] + H2O [cytosol] → ADP [cytosol] + L-alanyl-L-aspartate [cytosol] + H+ [cytosol] + phosphate [cytosol]. L-alanyl-L-aspartate transport via ABC system, encoded by (WMI_RS16025 or WMI_RS07255) or (WMI_RS07245 or WMI_RS16015) or (WMI_RS07250 or WMI_RS16030) or (WMI_RS08070 or WMI_RS15920 or WMI_RS15715 or WMI_RS16010 or WMI_RS03960 or WMI_RS11345 or WMI_RS14570 or WMI_RS09960 or WMI_RS06780 or WMI_RS07230 or WMI_RS16925).
- L-alanyl-L-glutamine [extracellular space] + ATP [cytosol] + H2O [cytosol] → ADP [cytosol] + L-alanyl-L-glutamine [cytosol] + H+ [cytosol] + phosphate [cytosol]. L-alanyl-L-glutamine transport via ABC system, encoded by (WMI_RS16025 or WMI_RS07255) or (WMI_RS07245 or WMI_RS16015) or (WMI_RS07250 or WMI_RS16030) or (WMI_RS16925 or WMI_RS07230 or WMI_RS06780 or WMI_RS14570 or WMI_RS09960 or WMI_RS11345 or WMI_RS03960 or WMI_RS16010 or WMI_RS08070 or WMI_RS15920 or WMI_RS15715).
- L-alanyl-L-glutamate [extracellular space] + ATP [cytosol] + H2O [cytosol] → ADP [cytosol] + L-alanyl-L-glutamate [cytosol] + H+ [cytosol] + phosphate [cytosol]. L-alanyl-L-glutamate transport via ABC system, encoded by (WMI_RS07255 or WMI_RS16025) or (WMI_RS16015 or WMI_RS07245) or (WMI_RS16030 or WMI_RS07250) or (WMI_RS06780 or WMI_RS07230 or WMI_RS16925 or WMI_RS15920 or WMI_RS15715 or WMI_RS08070 or WMI_RS11345 or WMI_RS09960 or WMI_RS14570 or WMI_RS03960 or WMI_RS16010).
- L-alanylglycine [extracellular space] + ATP [cytosol] + H2O [cytosol] → ADP [cytosol] + L-alanylglycine [cytosol] + H+ [cytosol] + phosphate [cytosol]. L-alanylglycine transport via ABC system, encoded by (WMI_RS07255 or WMI_RS16025) or (WMI_RS16015 or WMI_RS07245) or (WMI_RS16030 or WMI_RS07250) or (WMI_RS07230 or WMI_RS16925 or WMI_RS06780 or WMI_RS03960 or WMI_RS16010 or WMI_RS11345 or WMI_RS09960 or WMI_RS14570 or WMI_RS15920 or WMI_RS08070 or WMI_RS15715).
- L-alanyl-L-histidine [extracellular space] + ATP [cytosol] + H2O [cytosol] → ADP [cytosol] + L-alanyl-L-histidine [cytosol] + H+ [cytosol] + phosphate [cytosol]. L-alanyl-L-histidine transport via ABC system, encoded by (WMI_RS07255 or WMI_RS16025) or (WMI_RS07245 or WMI_RS16015) or (WMI_RS07250 or WMI_RS16030) or (WMI_RS15920 or WMI_RS08070 or WMI_RS15715 or WMI_RS03960 or WMI_RS16010 or WMI_RS14570 or WMI_RS09960 or WMI_RS11345 or WMI_RS06780 or WMI_RS16925 or WMI_RS07230).
- L-alanyl-L-leucine [extracellular space] + ATP [cytosol] + H2O [cytosol] → ADP [cytosol] + L-alanyl-L-leucine [cytosol] + H+ [cytosol] + phosphate [cytosol]. L-alanyl-L-leucine transport via ABC system, encoded by (WMI_RS16025 or WMI_RS07255) or (WMI_RS16015 or WMI_RS07245) or (WMI_RS07250 or WMI_RS16030) or (WMI_RS08070 or WMI_RS15920 or WMI_RS15715 or WMI_RS09960 or WMI_RS14570 or WMI_RS11345 or WMI_RS16010 or WMI_RS03960 or WMI_RS06780 or WMI_RS16925 or WMI_RS07230).
- L-alanine [extracellular space] ⇌ L-alanine [cytosol]. Transport of Alanine via Pat4, encoded by 1169289.3.899.peg.
- L-alanyl-L-threonine [extracellular space] + ATP [cytosol] + H2O [cytosol] → ADP [cytosol] + L-alanyl-L-threonine [cytosol] + H+ [cytosol] + phosphate [cytosol]. L-alanyl-L-threonine transport via ABC system, encoded by (WMI_RS16025 or WMI_RS07255) or (WMI_RS16015 or WMI_RS07245) or (WMI_RS16030 or WMI_RS07250) or (WMI_RS03960 or WMI_RS16010 or WMI_RS09960 or WMI_RS14570 or WMI_RS11345 or WMI_RS08070 or WMI_RS15920 or WMI_RS15715 or WMI_RS16925 or WMI_RS07230 or WMI_RS06780).
- Allantoin [extracellular space] + H+ [extracellular space] ⇌ Allantoin [cytosol] + H+ [cytosol]. Allatoin transport in via proton symport, encoded by WMI_RS16760 or WMI_RS15545.
- Arbutin [extracellular space] + Phosphoenolpyruvate [cytosol] → Arbutin 6-phosphate [cytosol] + Pyruvate [cytosol]. arbutin transport via PEP:Pyr PTS, encoded by WMI_RS06225 and (WMI_RS05075 or WMI_RS10455 or WMI_RS13885) and (WMI_RS13885 or WMI_RS10455 or WMI_RS05075) and (WMI_RS13885 or WMI_RS10455 or WMI_RS05075) and unknown gene.
- L-arabinose [extracellular space] + ATP [cytosol] + H2O [cytosol] → ADP [cytosol] + L-arabinose [cytosol] + H+ [cytosol] + phosphate [cytosol]. L-arabinose transport via ABC system (EC 3.6.3.17), encoded by (WMI_RS12775 and WMI_RS12765 and WMI_RS12770) or WMI_RS07385.
- L-arginine [extracellular space] + ATP [cytosol] + H2O [cytosol] → ADP [cytosol] + L-arginine [cytosol] + H+ [cytosol] + phosphate [cytosol]. L-arginine transport via ABC system (EC 3.6.3.21), encoded by 1169289.3.692_30.peg.
- L-arginine [extracellular space] + Ornithine [cytosol] ⇌ L-arginine [cytosol] + Ornithine [extracellular space]. Y+Lat2 Utilized Transport, encoded by 1169289.3.147.peg.
- L-arginine [extracellular space] + H+ [extracellular space] → L-arginine [cytosol] + H+ [cytosol]. L arginine transport in via proton symport, no gene assigned.
- Arsenobetaine [extracellular space] + ATP [cytosol] + H2O [cytosol] → ADP [cytosol] + Arsenobetaine [cytosol] + H+ [cytosol] + phosphate [cytosol]. arsenobetaine transport in via ABC system, encoded by WMI_RS14080 and WMI_RS14075 and WMI_RS14080.
- L-asparagine [extracellular space] + H+ [extracellular space] ⇌ L-asparagine [cytosol] + H+ [cytosol]. L-asparagine reversible transport via proton symport, no gene assigned.
- L-aspartate [extracellular space] + H+ [extracellular space] ⇌ L-aspartate [cytosol] + H+ [cytosol]. L-aspartate reversible transport via proton symport, no gene assigned.
- calcium(2+) [extracellular space] + H+ [cytosol] → calcium(2+) [cytosol] + H+ [extracellular space]. Calcium transport via proton antiport, irreversible, no gene assigned.
- ATP [cytosol] + Cob(I)alamin [extracellular space] + H2O [cytosol] → ADP [cytosol] + Cob(I)alamin [cytosol] + H+ [cytosol] + phosphate [cytosol]. Cob(1)alamin transport via ABC system (EC 3.6.3.33), encoded by unknown gene and WMI_RS10600 and WMI_RS10605 and WMI_RS10610.
- ATP [cytosol] + Cob(II)alamin [extracellular space] + H2O [cytosol] → ADP [cytosol] + Cob(II)alamin [cytosol] + H+ [cytosol] + phosphate [cytosol]. Cob(II)alamin transport via ABC system, encoded by WMI_RS10610 and WMI_RS10605 and WMI_RS10600.
- ATP [cytosol] + Cadmium [cytosol] + H2O [cytosol] → ADP [cytosol] + Cadmium [extracellular space] + H+ [cytosol] + phosphate [cytosol]. cadmium transport out via ABC system (EC 3.6.3.3, 3.6.3.46), encoded by WMI_RS06450 or WMI_RS07080 or WMI_RS09780 or WMI_RS14005.
- cellobiose [extracellular space] + Phosphoenolpyruvate [cytosol] → 6-Phospho-beta-D-glucosyl-(1,4)-D-glucose [cytosol] + Pyruvate [cytosol]. cellobiose transport via PEPPyr PTS, encoded by ((WMI_RS05185 or WMI_RS08555 or WMI_RS06900 or WMI_RS10030 or WMI_RS07750 or WMI_RS07780) and WMI_RS07775) or (WMI_RS11240 or WMI_RS07770 or WMI_RS07745 or WMI_RS08550).
- ATP [cytosol] + L-cysteinylglycine [extracellular space] + H2O [cytosol] → ADP [cytosol] + L-cysteinylglycine [cytosol] + H+ [cytosol] + phosphate [cytosol]. L-cysteinylglycine transport via ABC system, encoded by (WMI_RS16025 or WMI_RS07255) or (WMI_RS07245 or WMI_RS16015) or (WMI_RS07250 or WMI_RS16030) or (WMI_RS15715 or WMI_RS15920 or WMI_RS08070 or WMI_RS09960 or WMI_RS14570 or WMI_RS11345 or WMI_RS03960 or WMI_RS16010 or WMI_RS06780 or WMI_RS16925 or WMI_RS07230).
- ATP [cytosol] + Choline [extracellular space] + H2O [cytosol] → ADP [cytosol] + Choline [cytosol] + H+ [cytosol] + phosphate [cytosol]. choline transport via ABC system, encoded by WMI_RS07045 and WMI_RS07040 and WMI_RS07030 and WMI_RS07035.
- ATP [cytosol] + Choline sulfate [extracellular space] + H2O [cytosol] → ADP [cytosol] + Choline sulfate [cytosol] + H+ [cytosol] + phosphate [cytosol]. Choline ABC transport, encoded by WMI_RS07030 and WMI_RS07040 and WMI_RS07035 and WMI_RS07045.
- Citrate [extracellular space] + H+ [extracellular space] → Citrate [cytosol] + H+ [cytosol]. citrate transport in via proton symport, no gene assigned.
- CO2 [extracellular space] ⇌ CO2 [cytosol]. CO2 Transporter via Diffusion, no gene assigned.
- Co2+ [cytosol] ⇌ Co2+ [extracellular space]. cobalt transport in/out via permease (no H+), encoded by WMI_RS07620.
- ATP [cytosol] + L-Carnitine [extracellular space] + H2O [cytosol] → ADP [cytosol] + L-Carnitine [cytosol] + H+ [cytosol] + phosphate [cytosol]. L-carnitine transport via ABC system, encoded by WMI_RS07040 and WMI_RS07030 and WMI_RS07035 and WMI_RS07045.
- cytosine [extracellular space] + H+ [extracellular space] → cytosine [cytosol] + H+ [cytosol]. cytosine transport in via proton symport, encoded by WMI_RS16760.
- ATP [cytosol] + crotonobetaine [extracellular space] + H2O [cytosol] → ADP [cytosol] + crotonobetaine [cytosol] + H+ [cytosol] + phosphate [cytosol]. Crotono-betaine ABC transport, encoded by WMI_RS14080 and WMI_RS14075 and WMI_RS14080.
- L-cysteine [extracellular space] + H+ [extracellular space] ⇌ L-cysteine [cytosol] + H+ [cytosol]. L-cysteine reversible transport via proton symport, no gene assigned.
- ATP [cytosol] + Gemcitabine [extracellular space] + H2O [cytosol] → ADP [cytosol] + Gemcitabine [cytosol] + H+ [cytosol] + phosphate [cytosol]. Gemcitabine (2,2-difluorodeoxycytidine) Purine nucleoside ABC transporter, encoded by 1169289.3.182_22.peg or 1169289.3.183_22.peg or 1169289.3.185_24.peg or 1169289.3.186_25.peg.
- 2,2-Difluorodeoxyuridine [cytosol] → 2,2-Difluorodeoxyuridine [extracellular space]. 2,2-Difluorodeoxyuridine export, encoded by 1169289.3.182_22.peg or 1169289.3.183_22.peg or 1169289.3.185_24.peg or 1169289.3.186_25.peg.
- L-dopa [extracellular space] + Dopamine [cytosol] ⇌ L-dopa [cytosol] + Dopamine [extracellular space]. L-Dopa/Dopamine antiport, encoded by 1169289.3.426.peg.
- L-dopa [extracellular space] + Dopamine [cytosol] + H+ [cytosol] + Sodium [extracellular space] ⇌ L-dopa [cytosol] + Dopamine [extracellular space] + H+ [extracellular space] + Sodium [cytosol]. L-Dopa/Dopamine antiport via Na+ and proton, encoded by 1169289.3.427.peg.
- ATP [cytosol] + 2-deoxy-D-ribose [extracellular space] + H2O [cytosol] → ADP [cytosol] + 2-deoxy-D-ribose [cytosol] + H+ [cytosol] + phosphate [cytosol]. Deoxyribose transport via ABC system, encoded by unknown gene and WMI_RS15360 and unknown genes.
- Ethanolamine [extracellular space] + H+ [extracellular space] → Ethanolamine [cytosol] + H+ [cytosol]. Ethanolamine transport in via proton symport, encoded by WMI_RS10510.
- Ethanol [extracellular space] + H+ [extracellular space] ⇌ Ethanol [cytosol] + H+ [cytosol]. ethanol reversible transport via proton symport, no gene assigned.
- 5-Fluorocytosine [extracellular space] ⇌ 5-Fluorocytosine [cytosol]. 5-fluorocytosine transport via Faciliated Diffusion, no gene assigned.
- ATP [cytosol] + Fe2+ [extracellular space] + H2O [cytosol] → ADP [cytosol] + Fe2+ [cytosol] + H+ [cytosol] + phosphate [cytosol]. iron (II) transport via ABC system, encoded by WMI_RS05790.
- ATP [cytosol] + Fe3+ [extracellular space] + H2O [cytosol] → ADP [cytosol] + Fe3+ [cytosol] + H+ [cytosol] + phosphate [cytosol]. iron (III) transport via ABC system (EC 3.6.3.30), no gene assigned.
- ATP [cytosol] + Ferrichrome [extracellular space] + H2O [cytosol] → ADP [cytosol] + Ferrichrome [cytosol] + H+ [cytosol] + phosphate [cytosol]. Ferrichrome transport via ABC module, encoded by (WMI_RS15930 and (WMI_RS15935 or WMI_RS15940) and WMI_RS15925) or (WMI_RS04355 and unknown genes.
- ATP [cytosol] + Folate [cytosol] + H2O [cytosol] → ADP [cytosol] + Folate [extracellular space] + H+ [cytosol] + phosphate [cytosol]. Folate Transport by ABCa11, encoded by 1169289.3.738_25.peg.
- Folate [cytosol] → Folate [extracellular space]. Folate secretion, no gene assigned.
- Formate [extracellular space] + H+ [extracellular space] ⇌ Formate [cytosol] + H+ [cytosol]. formate transport in via proton symport, encoded by WMI_RS15860 or WMI_RS09710.
- D-Fructose [extracellular space] + Phosphoenolpyruvate [cytosol] → D-Fructose 1-phosphate [cytosol] + Pyruvate [cytosol]. D-fructose transport via PEP:Pyr PTS, encoded by WMI_RS06255 and WMI_RS06225 and WMI_RS06255 and unknown gene and WMI_RS06255.
- D-Fructose [extracellular space] ⇌ D-Fructose [cytosol]. Transport of D-Fructose via Uniport, no gene assigned.
- galactitol [extracellular space] + Phosphoenolpyruvate [cytosol] → Galactitol 1-phosphate [cytosol] + Pyruvate [cytosol]. Galactitol transport via PEP:Pyr PTS, encoded by unknown genes and WMI_RS06225.
- ATP [cytosol] + D-Galactose [extracellular space] + H2O [cytosol] → ADP [cytosol] + D-Galactose [cytosol] + H+ [cytosol] + phosphate [cytosol]. D-galactose transport via ABC system (EC 3.6.3.17), no gene assigned.
- D-Glucosamine [extracellular space] + Phosphoenolpyruvate [cytosol] → D-Glucosamine 6-phosphate [cytosol] + Pyruvate [cytosol]. D-glucosamine transport via PEP:Pyr PTS, encoded by unknown gene and WMI_RS06225.
- ATP [cytosol] + gamma-butyrobetaine [extracellular space] + H2O [cytosol] → ADP [cytosol] + gamma-butyrobetaine [cytosol] + H+ [cytosol] + phosphate [cytosol]. gbbtn[c] ABC transport, encoded by WMI_RS14080 and WMI_RS14075 and WMI_RS14080.
- D-gluconate [extracellular space] + H+ [extracellular space] ⇌ D-gluconate [cytosol] + H+ [cytosol]. D-gluconate transport via proton symport, reversible, no gene assigned.
- ATP [cytosol] + D-glucose [extracellular space] + H2O [cytosol] → ADP [cytosol] + D-glucose [cytosol] + H+ [cytosol] + phosphate [cytosol]. D-glucose transport via ABC system (EC 3.6.3.17), encoded by (WMI_RS12775 and WMI_RS12765 and WMI_RS12770) or WMI_RS07385.
- D-glucose [extracellular space] + Phosphoenolpyruvate [cytosol] → D-Glucose 6-phosphate [cytosol] + Pyruvate [cytosol]. D-glucose transport via PEP:Pyr PTS, encoded by unknown genes and WMI_RS13260) or (unknown gene and WMI_RS13260 and unknown genes and WMI_RS06225) or ((WMI_RS03810 or WMI_RS07480) and (WMI_RS07480 or WMI_RS03810)).
- L-glutamine [extracellular space] + H+ [extracellular space] ⇌ L-glutamine [cytosol] + H+ [cytosol]. L-glutamine reversible transport via proton symport, no gene assigned.
- L-glutamate [extracellular space] + H+ [extracellular space] ⇌ L-glutamate [cytosol] + H+ [cytosol]. L-glutamate transport via proton symport, reversible, encoded by WMI_RS05360.
- ATP [cytosol] + Glycyl-L-asparagine [extracellular space] + H2O [cytosol] → ADP [cytosol] + Glycyl-L-asparagine [cytosol] + H+ [cytosol] + phosphate [cytosol]. Glycyl-L-asparagine transport via ABC system, encoded by (WMI_RS07255 or WMI_RS16025) or (WMI_RS16015 or WMI_RS07245) or (WMI_RS16030 or WMI_RS07250) or (WMI_RS06780 or WMI_RS07230 or WMI_RS16925 or WMI_RS15715 or WMI_RS15920 or WMI_RS08070 or WMI_RS03960 or WMI_RS16010 or WMI_RS11345 or WMI_RS09960 or WMI_RS14570).
- ATP [cytosol] + Glycyl-L-aspartate [extracellular space] + H2O [cytosol] → ADP [cytosol] + Glycyl-L-aspartate [cytosol] + H+ [cytosol] + phosphate [cytosol]. Glycyl-L-aspartate transport via ABC system, encoded by (WMI_RS16025 or WMI_RS07255) or (WMI_RS07245 or WMI_RS16015) or (WMI_RS16030 or WMI_RS07250) or (WMI_RS16925 or WMI_RS07230 or WMI_RS06780 or WMI_RS14570 or WMI_RS09960 or WMI_RS11345 or WMI_RS16010 or WMI_RS03960 or WMI_RS15920 or WMI_RS15715 or WMI_RS08070).
- ATP [cytosol] + glycine betaine [extracellular space] + H2O [cytosol] → ADP [cytosol] + glycine betaine [cytosol] + H+ [cytosol] + phosphate [cytosol]. Glycine betaine transport via ABC system, encoded by (WMI_RS14080 and WMI_RS14075 and WMI_RS14080) or WMI_RS06045 or WMI_RS06050 or WMI_RS14075.
- ATP [cytosol] + Gly-Cys [extracellular space] + H2O [cytosol] → ADP [cytosol] + Gly-Cys [cytosol] + H+ [cytosol] + phosphate [cytosol]. Gly-Cys ABC transporter, encoded by (WMI_RS16025 or WMI_RS07255) or (WMI_RS16015 or WMI_RS07245) or (WMI_RS07250 or WMI_RS16030) or (WMI_RS06780 or WMI_RS07230 or WMI_RS16925 or WMI_RS15920 or WMI_RS08070 or WMI_RS15715 or WMI_RS03960 or WMI_RS16010 or WMI_RS11345 or WMI_RS14570 or WMI_RS09960).
- Glycerol [cytosol] ⇌ Glycerol [extracellular space]. Glycerol Transport via Channel, encoded by WMI_RS11745.
- ATP [cytosol] + Glycyl-L-glutamine [extracellular space] + H2O [cytosol] → ADP [cytosol] + Glycyl-L-glutamine [cytosol] + H+ [cytosol] + phosphate [cytosol]. Glycyl-L-glutamine transport via ABC system, encoded by (WMI_RS16025 or WMI_RS07255) or (WMI_RS07245 or WMI_RS16015) or (WMI_RS16030 or WMI_RS07250) or (WMI_RS15920 or WMI_RS08070 or WMI_RS15715 or WMI_RS16010 or WMI_RS03960 or WMI_RS11345 or WMI_RS14570 or WMI_RS09960 or WMI_RS06780 or WMI_RS07230 or WMI_RS16925).
- ATP [cytosol] + Glycyl-L-glutamate [extracellular space] + H2O [cytosol] → ADP [cytosol] + Glycyl-L-glutamate [cytosol] + H+ [cytosol] + phosphate [cytosol]. Glycyl-L-glutamate transport via ABC system, encoded by (WMI_RS07255 or WMI_RS16025) or (WMI_RS07245 or WMI_RS16015) or (WMI_RS16030 or WMI_RS07250) or (WMI_RS15715 or WMI_RS15920 or WMI_RS08070 or WMI_RS03960 or WMI_RS16010 or WMI_RS11345 or WMI_RS14570 or WMI_RS09960 or WMI_RS06780 or WMI_RS07230 or WMI_RS16925).
- Glycylleucine [extracellular space] + H+ [extracellular space] → Glycylleucine [cytosol] + H+ [cytosol]. Transport of Glycylleucine by the Apical Pept1 Amino Acid Transporters, encoded by (WMI_RS07255 or WMI_RS16025) or (WMI_RS07245 or WMI_RS16015) or (WMI_RS07250 or WMI_RS16030) or (WMI_RS06780 or WMI_RS16925 or WMI_RS07230 or WMI_RS15920 or WMI_RS15715 or WMI_RS08070 or WMI_RS09960 or WMI_RS14570 or WMI_RS11345 or WMI_RS03960 or WMI_RS16010).
- ATP [cytosol] + Glycyl-L-methionine [extracellular space] + H2O [cytosol] → ADP [cytosol] + Glycyl-L-methionine [cytosol] + H+ [cytosol] + phosphate [cytosol]. Glycyl-L-methionine transport via ABC system, encoded by (WMI_RS07255 or WMI_RS16025) or (WMI_RS16015 or WMI_RS07245) or (WMI_RS07250 or WMI_RS16030) or (WMI_RS15920 or WMI_RS15715 or WMI_RS08070 or WMI_RS11345 or WMI_RS09960 or WMI_RS14570 or WMI_RS16010 or WMI_RS03960 or WMI_RS06780 or WMI_RS07230 or WMI_RS16925).

Subsystem: Transport, extracellular